# Metabolic pathways - Luidia clathrata (European starfish) (part 5 of 11)
KEGG pathway arun01100
Organism: Luidia clathrata (European starfish) (Eukaryotes > Animals > other Deuterostomes > Echinoderms)
Projected from a reference pathway through KEGG orthologs, so not all of it need apply to this organism.

[C19-Steroid hormone biosynthesis, pregnenolone => testosterone => dihydrotestosterone (module M00976, partly present)]
3. Dehydroepiandrosterone <=> Androstenedione. Reaction R01837. No gene is listed for this step.
4. Androstenedione <=> Testosterone. Testosterone + NAD+ <=> Androstenedione + NADH + H+ (R01836, EC 1.1.1.239). Catalysed by 17beta-estradiol 17-dehydrogenase / 3alpha(17beta)-hydroxysteroid dehydrogenase (NAD+): 117305006; 17beta-estradiol 17-dehydrogenase / 3alpha(17beta)-hydroxysteroid dehydrogenase (NAD+) / 3-oxoacyl-[acyl-carrier protein] reductase alpha subunit: 117303056.
5. Testosterone <=> Dihydrotestosterone. Dihydrotestosterone + NADP+ <=> Testosterone + NADPH + H+ (R02497, EC 1.3.1.22). Catalysed by 3-oxo-5-alpha-steroid 4-dehydrogenase 3 / polyprenol reductase: 117305508.

[Catecholamine biosynthesis, tyrosine => dopamine => noradrenaline => adrenaline (module M00042, partly present)]
1. L-Tyrosine <=> 3,4-Dihydroxy-L-phenylalanine. Tetrahydrobiopterin + L-Tyrosine + Oxygen <=> 3,4-Dihydroxy-L-phenylalanine + Dihydrobiopterin + H2O (R01815, EC 1.14.16.2). Catalysed by tyrosine 3-monooxygenase: 117291845.
2. 3,4-Dihydroxy-L-phenylalanine <=> Dopamine. 3,4-Dihydroxy-L-phenylalanine <=> Dopamine + CO2 (R02080, EC 4.1.1.28). Catalysed by aromatic-L-amino-acid/L-tryptophan decarboxylase: 117290426, 117290891, 117302638.
3. Dopamine <=> L-Noradrenaline. Dopamine + 2 Ascorbate + Oxygen <=> L-Noradrenaline + 2 Monodehydroascorbate + H2O (R02535, EC 1.14.17.1). Catalysed by dopamine beta-monooxygenase: 117303158.
4. L-Noradrenaline <=> L-Adrenaline. Reaction R02533. No gene is listed for this step.

[Fatty acid biosynthesis, initiation (module M00082, partly present)]
1. Acetyl-CoA <=> Malonyl-CoA. ATP + Acetyl-CoA + HCO3- <=> ADP + Orthophosphate + Malonyl-CoA (R00742, EC 6.4.1.2). Catalysed by acetyl-CoA carboxylase / biotin carboxylase 1: 117303593.
2. Malonyl-CoA <=> Malonyl-[acyl-carrier protein]. Malonyl-CoA + Acyl-carrier protein <=> CoA + Malonyl-[acyl-carrier protein] (R01626, EC 2.3.1.39). Catalysed by [acyl-carrier-protein] S-malonyltransferase: 117288836.
3. From the substrate of step 1: Acetyl-CoA <=> Acetyl-[acyl-carrier protein]. Reaction R01624. No gene is listed for this step.
4. Acetyl-[acyl-carrier protein] + Malonyl-[acyl-carrier protein] <=> Acetoacetyl-[acp]. Acetyl-[acyl-carrier protein] + Malonyl-[acyl-carrier protein] <=> Acetoacetyl-[acp] + CO2 + Acyl-carrier protein (R04355, EC 2.3.1.179). Catalysed by 3-oxoacyl-[acyl-carrier-protein] synthase II: 117301833.

[Molybdenum cofactor biosynthesis, GTP => molybdenum cofactor (module M00880, partly present)]
1. GTP <=> (8S)-3',8-Cyclo-7,8-dihydroguanosine 5'-triphosphate. GTP + S-Adenosyl-L-methionine + Reduced acceptor <=> (8S)-3',8-Cyclo-7,8-dihydroguanosine 5'-triphosphate + 5'-Deoxyadenosine + L-Methionine + Acceptor (R09394, EC 4.1.99.22). Catalysed by GTP 3',8-cyclase / cyclic pyranopterin monophosphate synthase: 117296485.
2. (8S)-3',8-Cyclo-7,8-dihydroguanosine 5'-triphosphate <=> Precursor Z. (8S)-3',8-Cyclo-7,8-dihydroguanosine 5'-triphosphate + H2O <=> Precursor Z + Diphosphate (R11372, EC 4.6.1.17). Catalysed by GTP 3',8-cyclase / cyclic pyranopterin monophosphate synthase: 117296485.
3. Precursor Z <=> Molybdopterin. Precursor Z + 2 Thiocarboxy-[sulfur-carrier protein] <=> Molybdopterin + 2 Sulfur-carrier protein (R09395, EC 2.8.1.12). Catalysed by molybdopterin synthase catalytic subunit: 117295949.
4. Molybdopterin <=> Adenylated molybdopterin. Reaction R09726. No gene is listed for this step.
5. Adenylated molybdopterin <=> Molybdoenzyme molybdenum cofactor. Reaction R09735. No gene is listed for this step.

[C21-Steroid hormone biosynthesis, progesterone => cortisol/cortisone (module M00109, partly present)]
1. Progesterone <=> 17alpha-Hydroxyprogesterone. Progesterone + [Reduced NADPH---hemoprotein reductase] + Oxygen <=> 17alpha-Hydroxyprogesterone + [Oxidized NADPH---hemoprotein reductase] + H2O (R02211, EC 1.14.14.19). Catalysed by steroid 17alpha-monooxygenase / 17alpha-hydroxyprogesterone deacetylase: 117299790, 117304840.
2. 17alpha-Hydroxyprogesterone <=> 11-Deoxycortisol. Reaction R03326. No gene is listed for this step.
3. 11-Deoxycortisol <=> Cortisol. Reaction R02843. No gene is listed for this step.
4. Cortisol <=> Cortisone. Cortisol + NADP+ <=> Cortisone + NADPH + H+ (R02836, EC 1.1.1.146). Catalysed by corticosteroid 11-beta-dehydrogenase isozyme 1: 117288427, 117288549, 117288565, 117288578.

[Glycosaminoglycan biosynthesis, chondroitin sulfate backbone (module M00058, partly present)]
1. (Gal)2 (GlcA)1 (Xyl)1 (Ser)1 <=> (Gal)2 (GalNAc)1 (GlcA)1 (Xyl)1 (Ser)1. Reaction R05929. No gene is listed for this step.
2. (Gal)2 (GalNAc)1 (GlcA)1 (Xyl)1 (Ser)1 <=> (Gal)2 (GalNAc)1 (GlcA)2 (Xyl)1 (Ser)1. UDP-D-glucuronate + G00158 <=> UDP + G00159 (R05931, EC 2.4.1.226). Catalysed by chondroitin polymerizing factor: 117299943; chondroitin sulfate synthase: 117295256.
3. (Gal)2 (GalNAc)1 (GlcA)2 (Xyl)1 (Ser)1 <=> (Gal)2 (GalNAc)2 (GlcA)2 (Xyl)1 (Ser)1. UDP-N-acetyl-D-galactosamine + G00159 <=> UDP + G00160 (R05932, EC 2.4.1.175). Catalysed by chondroitin polymerizing factor: 117299943; chondroitin sulfate synthase: 117295256.

[Melatonin biosynthesis, animals, tryptophan => serotonin => melatonin (module M00037, partly present)]
1. L-Tryptophan <=> 5-Hydroxy-L-tryptophan. Tetrahydrobiopterin + L-Tryptophan + Oxygen <=> 5-Hydroxy-L-tryptophan + Dihydrobiopterin + H2O (R01814, EC 1.14.16.4). Catalysed by tryptophan 5-monooxygenase: 117291294.
2. 5-Hydroxy-L-tryptophan <=> Serotonin. 5-Hydroxy-L-tryptophan <=> Serotonin + CO2 (R02701, EC 4.1.1.28). Catalysed by aromatic-L-amino-acid/L-tryptophan decarboxylase: 117290426, 117290891, 117302638.
3. Serotonin <=> N-Acetylserotonin. Reaction R02911. No gene is listed for this step.
4. N-Acetylserotonin <=> Melatonin. Reaction R03130. No gene is listed for this step.

[Conjugated bile acid biosynthesis, cholate => taurocholate/glycocholate (module M00106, partly present)]
1. Cholic acid <=> Choloyl-CoA. Reaction R02794. No gene is listed for this step.
2. Choloyl-CoA <=> Taurocholate. Choloyl-CoA + Taurine <=> CoA + Taurocholate (R03720, EC 2.3.1.65). Catalysed by bile acid-CoA:amino acid N-acyltransferase: 117295575, 117296628, 117297972, 117299118.
3. From the product of step 1: Choloyl-CoA <=> Glycocholate. Choloyl-CoA + Glycine <=> CoA + Glycocholate (R03718, EC 2.3.1.65). Catalysed by bile acid-CoA:amino acid N-acyltransferase: 117295575, 117296628, 117297972, 117299118.

[Glycosphingolipid biosynthesis, ganglio series, LacCer => GT3 (module M00069, partly present)]
1. Lactosylceramide <=> GM3. Reaction R05937. No gene is listed for this step.
2. GM3 <=> GD3. CMP-N-acetylneuraminate + GM3 <=> CMP + GD3 (R05940, EC 2.4.3.8). Catalysed by alpha-N-acetylneuraminate alpha-2,8-sialyltransferase (sialyltransferase 8A): 117302666.
3. GD3 <=> GT3. CMP-N-acetylneuraminate + GD3 <=> CMP + GT3 (R05947, EC 2.4.3.8). Catalysed by alpha-N-acetylneuraminate alpha-2,8-sialyltransferase (sialyltransferase 8A): 117302666.

[Phosphatidylethanolamine (PE) biosynthesis, PA => PS => PE (module M00093, partly present)]
1. Phosphatidate <=> CDP-diacylglycerol. CTP + Phosphatidate <=> Diphosphate + CDP-diacylglycerol (R01799, EC 2.7.7.41). Catalysed by phosphatidate cytidylyltransferase: 117303656.
2. CDP-diacylglycerol <=> Phosphatidylserine. Reaction R01800. No gene is listed for this step.
3. Phosphatidylserine <=> Phosphatidylethanolamine. Phosphatidylserine <=> Phosphatidylethanolamine + CO2 (R02055, EC 4.1.1.65). Catalysed by phosphatidylserine decarboxylase: 117290630.

[UDP-GlcA biosynthesis, myo-inositol => GlcA => UDP-GlcA (module M00994, partly present)]
1. myo-Inositol <=> D-Glucuronate. myo-Inositol + Oxygen <=> D-Glucuronate + H2O (R01184, EC 1.13.99.1). Catalysed by inositol oxygenase: 117290358.
2. D-Glucuronate <=> D-Glucuronate 1-phosphate. ATP + D-Glucuronate <=> ADP + D-Glucuronate 1-phosphate (R01476, EC 2.7.1.43). Catalysed by glucuronokinase: 117301870.
3. D-Glucuronate 1-phosphate <=> UDP-glucuronate. Reaction R01381. No gene is listed for this step.

[Further reactions]
- (3R)-3-Hydroxybutanoyl-[acyl-carrier protein] <=> But-2-enoyl-[acyl-carrier protein]. (3R)-3-Hydroxybutanoyl-[acyl-carrier protein] <=> But-2-enoyl-[acyl-carrier protein] + H2O (R04428, EC 4.2.1.-). Catalysed by 3-hydroxyacyl-thioester dehydratase, animal type: 117288571.
- But-2-enoyl-[acyl-carrier protein] <=> Butyryl-[acp]. Butyryl-[acp] + NADP+ <=> But-2-enoyl-[acyl-carrier protein] + NADPH + H+ (R04430, EC 1.3.1.-). Catalysed by mitochondrial enoyl-[acyl-carrier protein] reductase / trans-2-enoyl-CoA reductase: 117304895.
- Butyryl-[acp] + Malonyl-[acyl-carrier protein] <=> 3-Oxohexanoyl-[acp]. Butyryl-[acp] + Malonyl-[acyl-carrier protein] <=> 3-Oxohexanoyl-[acp] + CO2 + Acyl-carrier protein (R04952, EC 2.3.1.179). Catalysed by 3-oxoacyl-[acyl-carrier-protein] synthase II: 117301833.
- (3R)-3-Hydroxyhexanoyl-[acyl-carrier protein] <=> trans-Hex-2-enoyl-[acp]. (3R)-3-Hydroxyhexanoyl-[acyl-carrier protein] <=> trans-Hex-2-enoyl-[acp] + H2O (R04954, EC 4.2.1.-). Catalysed by 3-hydroxyacyl-thioester dehydratase, animal type: 117288571.
- trans-Hex-2-enoyl-[acp] <=> Hexanoyl-[acp]. Hexanoyl-[acp] + NADP+ <=> trans-Hex-2-enoyl-[acp] + NADPH + H+ (R04956, EC 1.3.1.-). Catalysed by mitochondrial enoyl-[acyl-carrier protein] reductase / trans-2-enoyl-CoA reductase: 117304895.
- Hexanoyl-[acp] + Malonyl-[acyl-carrier protein] <=> 3-Oxooctanoyl-[acp]. Hexanoyl-[acp] + Malonyl-[acyl-carrier protein] <=> 3-Oxooctanoyl-[acp] + CO2 + Acyl-carrier protein (R04957, EC 2.3.1.179). Catalysed by 3-oxoacyl-[acyl-carrier-protein] synthase II: 117301833.
- (3R)-3-Hydroxyoctanoyl-[acyl-carrier protein] <=> trans-Oct-2-enoyl-[acp]. (3R)-3-Hydroxyoctanoyl-[acyl-carrier protein] <=> trans-Oct-2-enoyl-[acp] + H2O (R04537, EC 4.2.1.-). Catalysed by 3-hydroxyacyl-thioester dehydratase, animal type: 117288571.
- trans-Oct-2-enoyl-[acp] <=> Octanoyl-[acp]. Octanoyl-[acp] + NADP+ <=> trans-Oct-2-enoyl-[acp] + NADPH + H+ (R04959, EC 1.3.1.-). Catalysed by mitochondrial enoyl-[acyl-carrier protein] reductase / trans-2-enoyl-CoA reductase: 117304895.
- Octanoyl-[acp] + Malonyl-[acyl-carrier protein] <=> 3-Oxodecanoyl-[acp]. Octanoyl-[acp] + Malonyl-[acyl-carrier protein] <=> 3-Oxodecanoyl-[acp] + CO2 + Acyl-carrier protein (R04960, EC 2.3.1.179). Catalysed by 3-oxoacyl-[acyl-carrier-protein] synthase II: 117301833.
- (3R)-3-Hydroxydecanoyl-[acyl-carrier protein] <=> trans-Dec-2-enoyl-[acp]. (3R)-3-Hydroxydecanoyl-[acyl-carrier protein] <=> trans-Dec-2-enoyl-[acp] + H2O (R04535, EC 4.2.1.-). Catalysed by 3-hydroxyacyl-thioester dehydratase, animal type: 117288571.
- trans-Dec-2-enoyl-[acp] <=> Decanoyl-[acp]. Decanoyl-[acp] + NADP+ <=> trans-Dec-2-enoyl-[acp] + NADPH + H+ (R04962, EC 1.3.1.-). Catalysed by mitochondrial enoyl-[acyl-carrier protein] reductase / trans-2-enoyl-CoA reductase: 117304895.
- Decanoyl-[acp] + Malonyl-[acyl-carrier protein] <=> 3-Oxododecanoyl-[acp]. Decanoyl-[acp] + Malonyl-[acyl-carrier protein] <=> 3-Oxododecanoyl-[acp] + CO2 + Acyl-carrier protein (R04963, EC 2.3.1.179). Catalysed by 3-oxoacyl-[acyl-carrier-protein] synthase II: 117301833.
- (3R)-3-Hydroxydodecanoyl-[acyl-carrier protein] <=> trans-Dodec-2-enoyl-[acp]. (3R)-3-Hydroxydodecanoyl-[acyl-carrier protein] <=> trans-Dodec-2-enoyl-[acp] + H2O (R04965, EC 4.2.1.-). Catalysed by 3-hydroxyacyl-thioester dehydratase, animal type: 117288571.
- trans-Dodec-2-enoyl-[acp] <=> Dodecanoyl-[acyl-carrier protein]. Dodecanoyl-[acyl-carrier protein] + NADP+ <=> trans-Dodec-2-enoyl-[acp] + NADPH + H+ (R04725, EC 1.3.1.-). Catalysed by mitochondrial enoyl-[acyl-carrier protein] reductase / trans-2-enoyl-CoA reductase: 117304895.
- Dodecanoyl-[acyl-carrier protein] + Malonyl-[acyl-carrier protein] <=> 3-Oxotetradecanoyl-[acp]. Dodecanoyl-[acyl-carrier protein] + Malonyl-[acyl-carrier protein] <=> 3-Oxotetradecanoyl-[acp] + CO2 + Acyl-carrier protein (R04726, EC 2.3.1.179). Catalysed by 3-oxoacyl-[acyl-carrier-protein] synthase II: 117301833.
- (3R)-3-Hydroxytetradecanoyl-[acyl-carrier protein] <=> trans-Tetradec-2-enoyl-[acp]. (3R)-3-Hydroxytetradecanoyl-[acyl-carrier protein] <=> trans-Tetradec-2-enoyl-[acp] + H2O (R04568, EC 4.2.1.-). Catalysed by 3-hydroxyacyl-thioester dehydratase, animal type: 117288571.
- trans-Tetradec-2-enoyl-[acp] <=> Tetradecanoyl-[acp]. Tetradecanoyl-[acp] + NADP+ <=> trans-Tetradec-2-enoyl-[acp] + NADPH + H+ (R04967, EC 1.3.1.-). Catalysed by mitochondrial enoyl-[acyl-carrier protein] reductase / trans-2-enoyl-CoA reductase: 117304895.
- Tetradecanoyl-[acp] + Malonyl-[acyl-carrier protein] <=> 3-Oxohexadecanoyl-[acp]. Tetradecanoyl-[acp] + Malonyl-[acyl-carrier protein] <=> 3-Oxohexadecanoyl-[acp] + CO2 + Acyl-carrier protein (R04968, EC 2.3.1.179). Catalysed by 3-oxoacyl-[acyl-carrier-protein] synthase II: 117301833.
- (3R)-3-Hydroxypalmitoyl-[acyl-carrier protein] <=> trans-Hexadec-2-enoyl-[acp]. (3R)-3-Hydroxypalmitoyl-[acyl-carrier protein] <=> trans-Hexadec-2-enoyl-[acp] + H2O (R04544, EC 4.2.1.-). Catalysed by 3-hydroxyacyl-thioester dehydratase, animal type: 117288571.
- trans-Hexadec-2-enoyl-[acp] <=> Hexadecanoyl-[acp]. Hexadecanoyl-[acp] + NADP+ <=> trans-Hexadec-2-enoyl-[acp] + NADPH + H+ (R04970, EC 1.3.1.-). Catalysed by mitochondrial enoyl-[acyl-carrier protein] reductase / trans-2-enoyl-CoA reductase: 117304895.
- (25R)-3alpha,7alpha,12alpha-Trihydroxy-5beta-cholestan-26-oyl-CoA <=> (25S)-3alpha,7alpha,12alpha-Trihydroxy-5beta-cholestan-26-oyl-CoA (R08734, EC 5.1.99.4). Catalysed by alpha-methylacyl-CoA racemase: 117295924.
- Choloyl-CoA <=> Cholic acid. Choloyl-CoA + H2O <=> Cholic acid + CoA (R07296, EC 3.1.2.27). Catalysed by bile acid-CoA:amino acid N-acyltransferase: 117295575, 117296628, 117297972, 117299118; acyl-CoA thioesterase 8: 117289570.
- (25R)-3alpha,7alpha-Dihydroxy-5beta-cholestanoyl-CoA <=> (25S)-3alpha,7alpha-Dihydroxy-5beta-cholestanoyl-CoA (R08739, EC 5.1.99.4). Catalysed by alpha-methylacyl-CoA racemase: 117295924.
- Chenodeoxycholoyl-CoA <=> Chenodeoxycholate. Chenodeoxycholate + CoA <=> Chenodeoxycholoyl-CoA + H2O (R03974, EC 3.1.2.27). Catalysed by bile acid-CoA:amino acid N-acyltransferase: 117295575, 117296628, 117297972, 117299118; acyl-CoA thioesterase 8: 117289570.
- Obtusifoliol <=> 4alpha-Methyl-5alpha-ergosta-8,14,24(28)-trien-3beta-ol. Obtusifoliol + 3 [Reduced NADPH---hemoprotein reductase] + 3 Oxygen <=> 4alpha-Methyl-5alpha-ergosta-8,14,24(28)-trien-3beta-ol + Formate + 3 [Oxidized NADPH---hemoprotein reductase] + 4 H2O (R05731, EC 1.14.14.154). Catalysed by sterol 14alpha-demethylase: 117299992.
- 4alpha-Methyl-5alpha-ergosta-8,14,24(28)-trien-3beta-ol <=> 4alpha-Methylfecosterol. 4alpha-Methyl-5alpha-ergosta-8,14,24(28)-trien-3beta-ol + NADPH + H+ <=> 4alpha-Methylfecosterol + NADP+ (R07483, EC 1.3.1.70). Catalysed by Delta14-sterol reductase: 117305232.
- 4alpha-Methylfecosterol <=> 24-Methylenelophenol (R07484, EC 5.3.3.5). Catalysed by cholestenol Delta-isomerase: 117287547, 117305268, 117307147, 117307148.
- Delta7-Avenasterol <=> 5-Dehydroavenasterol. Delta7-Avenasterol + 2 Ferrocytochrome b5 + Oxygen + 2 H+ <=> 5-Dehydroavenasterol + 2 Ferricytochrome b5 + 2 H2O (R07486, EC 1.14.19.20). Catalysed by Delta7-sterol 5-desaturase: 117288942, 117289499, 117301859, 117305722.
- 5-Dehydroavenasterol <=> Isofucosterol (R07487, EC 1.3.1.21). Catalysed by 7-dehydrocholesterol reductase: 117292368.
- Isofucosterol <=> beta-Sitosterol. Isofucosterol + NADPH + H+ <=> beta-Sitosterol + NADP+ (R07488, EC 1.3.1.-). Catalysed by Delta24-sterol reductase: 117297512.
- Episterol <=> 5-Dehydroepisterol. Episterol + 2 Ferrocytochrome b5 + Oxygen + 2 H+ <=> 5-Dehydroepisterol + 2 Ferricytochrome b5 + 2 H2O (R07491, EC 1.14.19.20). Catalysed by Delta7-sterol 5-desaturase: 117288942, 117289499, 117301859, 117305722.
- 5-Dehydroepisterol <=> 24-Methylenecholesterol (R07492, EC 1.3.1.21). Catalysed by 7-dehydrocholesterol reductase: 117292368.
- 24-Methylenecholesterol <=> Campesterol. 24-Methylenecholesterol + NADPH + H+ <=> Campesterol + NADP+ (R07493, EC 1.3.1.-). Catalysed by Delta24-sterol reductase: 117297512.
- (3S)-Citramalyl-CoA <=> Acetyl-CoA + Pyruvate (R00237, EC 4.1.3.25). Catalysed by (S)-citramalyl-CoA lyase: 117296379.
- OPC8-CoA <=> trans-2-Enoyl-OPC8-CoA. OPC8-CoA + FAD <=> trans-2-Enoyl-OPC8-CoA + FADH2 (R07888, EC 1.3.3.6). Catalysed by acyl-CoA oxidase: 117290730, 117300824, 117307137.
- 3-Oxo-OPC8-CoA <=> OPC6-CoA. OPC6-CoA + Acetyl-CoA <=> CoA + 3-Oxo-OPC8-CoA (R07891, EC 2.3.1.16). Catalysed by acetyl-CoA acyltransferase 1: 117299903.
- OPC6-CoA <=> trans-2-Enoyl-OPC6-CoA. OPC6-CoA + FAD <=> trans-2-Enoyl-OPC6-CoA + FADH2 (R07892, EC 1.3.3.6). Catalysed by acyl-CoA oxidase: 117290730, 117300824, 117307137.
- 3-Oxo-OPC6-CoA <=> OPC4-CoA. OPC4-CoA + Acetyl-CoA <=> CoA + 3-Oxo-OPC6-CoA (R07895, EC 2.3.1.16). Catalysed by acetyl-CoA acyltransferase 1: 117299903.
- OPC4-CoA <=> trans-2-Enoyl-OPC4-CoA. OPC4-CoA + FAD <=> trans-2-Enoyl-OPC4-CoA + FADH2 (R07896, EC 1.3.3.6). Catalysed by acyl-CoA oxidase: 117290730, 117300824, 117307137.
- 3-Oxo-OPC4-CoA <=> (+)-7-Isojasmonic acid CoA. (+)-7-Isojasmonic acid CoA + Acetyl-CoA <=> CoA + 3-Oxo-OPC4-CoA (R07899, EC 2.3.1.16). Catalysed by acetyl-CoA acyltransferase 1: 117299903.
- Pyruvate <=> Oxaloacetate. ATP + Pyruvate + HCO3- <=> ADP + Orthophosphate + Oxaloacetate (R00344, EC 6.4.1.1). Catalysed by pyruvate carboxylase: 117295129.
- Citrate <=> Acetyl-CoA. ATP + Citrate + CoA <=> ADP + Orthophosphate + Acetyl-CoA + Oxaloacetate (R00352, EC 2.3.3.8). Catalysed by ATP citrate (pro-S)-lyase: 117292204, 117299832.
- (2S)-Ethylmalonyl-CoA <=> (2R)-Ethylmalonyl-CoA (R09979, EC 5.1.99.1). Catalysed by methylmalonyl-CoA/ethylmalonyl-CoA epimerase: 117295441.
- 2-Oxoglutarate <=> L-Glutamate. L-Glutamate + NADP+ + H2O <=> 2-Oxoglutarate + Ammonia + NADPH + H+ (R00248, EC 1.4.1.3). Catalysed by glutamate dehydrogenase (NAD(P)+): 117303744.
- D-Erythrose 4-phosphate + Glycerone phosphate <=> Sedoheptulose 1,7-bisphosphate. Sedoheptulose 1,7-bisphosphate <=> Glycerone phosphate + D-Erythrose 4-phosphate (R01829, EC 4.1.2.13). Catalysed by fructose-bisphosphate aldolase, class I: 117289981.
- Isopentenyl phosphate <=> Isopentenyl diphosphate. ATP + Isopentenyl phosphate <=> ADP + Isopentenyl diphosphate (R10093, EC 2.7.4.26). Catalysed by isopentenyl phosphate kinase: 117302455.
- 3-Methyl-2-oxobutanoic acid <=> L-Valine. L-Valine + 2-Oxoglutarate <=> 3-Methyl-2-oxobutanoic acid + L-Glutamate (R01214, EC 2.6.1.42). Catalysed by branched-chain amino acid aminotransferase: 117305431.
- (S)-3-Methyl-2-oxopentanoic acid <=> L-Isoleucine. L-Isoleucine + 2-Oxoglutarate <=> (S)-3-Methyl-2-oxopentanoic acid + L-Glutamate (R02199, EC 2.6.1.42). Catalysed by branched-chain amino acid aminotransferase: 117305431.
- D-Glycerate <=> 2-Phospho-D-glycerate. D-Glycerate + ATP <=> 2-Phospho-D-glycerate + ADP (R08572, EC 2.7.1.165). Catalysed by glycerate 2-kinase: 117305133.
- Malonyl-[acp] methyl ester <=> 3-Ketoglutaryl-[acp] methyl ester. Malonyl-[acp] methyl ester + Malonyl-[acyl-carrier protein] <=> 3-Ketoglutaryl-[acp] methyl ester + CO2 + Acyl-carrier protein (R10115, EC 2.3.1.179). Catalysed by 3-oxoacyl-[acyl-carrier-protein] synthase II: 117301833.
- Glutaryl-[acp] methyl ester <=> 3-Ketopimeloyl-[acp] methyl ester. Glutaryl-[acp] methyl ester + Malonyl-[acyl-carrier protein] <=> 3-Ketopimeloyl-[acp] methyl ester + CO2 + Acyl-carrier protein (R10119, EC 2.3.1.179). Catalysed by 3-oxoacyl-[acyl-carrier-protein] synthase II: 117301833.
- Dodecanoyl-[acyl-carrier protein] <=> Dodecanoic acid. Dodecanoyl-[acyl-carrier protein] + H2O <=> Acyl-carrier protein + Dodecanoic acid (R04014, EC 3.1.2.21). Catalysed by medium-chain acyl-[acyl-carrier-protein] hydrolase: 117300115.
- Uridine <=> alpha-D-Ribose 1-phosphate. Uridine + Orthophosphate <=> Uracil + alpha-D-Ribose 1-phosphate (R01876, EC 2.4.2.3). Catalysed by uridine phosphorylase: 117287729.
- Riboflavin <=> FMN. ATP + Riboflavin <=> ADP + FMN (R00549, EC 2.7.1.26). Catalysed by riboflavin kinase: 117288364.
- FMN <=> FAD. ATP + FMN <=> Diphosphate + FAD (R00161, EC 2.7.7.2). Catalysed by FAD synthetase: 117305097.
- 5-Methoxy-2-methyl-3-(all-trans-polyprenyl)benzene-1,4-diol <=> 3-Demethylubiquinol. 5-Methoxy-2-methyl-3-(all-trans-polyprenyl)benzene-1,4-diol + Reduced acceptor + Oxygen <=> 3-Demethylubiquinol + Acceptor + H2O (R12067, EC 1.14.99.60). Catalysed by 3-demethoxyubiquinol 3-hydroxylase: 117292731.
- L-Cystathionine <=> L-Homocysteine. L-Cystathionine + H2O <=> L-Homocysteine + Ammonia + Pyruvate (R01286, EC 4.4.1.13). Catalysed by kynurenine---oxoglutarate transaminase / cysteine-S-conjugate beta-lyase / glutamine---phenylpyruvate transaminase: 117302977.
- L-Homocysteine <=> L-Methionine. 5-Methyltetrahydrofolate + L-Homocysteine <=> Tetrahydrofolate + L-Methionine (R00946, EC 2.1.1.13). Catalysed by 5-methyltetrahydrofolate--homocysteine methyltransferase: 117288011.
- Cob(II)yrinate a,c diamide <=> Adenosyl cobyrinate a,c diamide. 2 ATP + 2 Cob(II)yrinate a,c diamide + [Reduced NADPH---hemoprotein reductase] <=> 2 Triphosphate + 2 Adenosyl cobyrinate a,c diamide + [Oxidized NADPH---hemoprotein reductase] (R12184, EC 2.5.1.17). Catalysed by cob(I)alamin adenosyltransferase: 117290970.
- 5-Carboxy-2-pentenoyl-CoA <=> (3S)-3-Hydroxyadipyl-CoA. 5-Carboxy-2-pentenoyl-CoA + H2O <=> (3S)-3-Hydroxyadipyl-CoA (R06942, EC 4.2.1.17). Catalysed by enoyl-CoA hydratase: 117293121; enoyl-CoA hydratase / 3-hydroxyacyl-CoA dehydrogenase / 3,2-trans-enoyl-CoA isomerase: 117299859; enoyl-CoA hydratase / long-chain 3-hydroxyacyl-CoA dehydrogenase: 117304517.
- (3S)-3-Hydroxyadipyl-CoA <=> 3-Oxoadipyl-CoA. (3S)-3-Hydroxyadipyl-CoA + NAD+ <=> 3-Oxoadipyl-CoA + NADH + H+ (R06941, EC 1.1.1.35). Catalysed by 3-hydroxyacyl-CoA dehydrogenase: 117303781; enoyl-CoA hydratase / 3-hydroxyacyl-CoA dehydrogenase / 3,2-trans-enoyl-CoA isomerase: 117299859.
- D-Fructose 6-phosphate <=> D-Mannose 6-phosphate. D-Mannose 6-phosphate <=> D-Fructose 6-phosphate (R00772, EC 5.3.1.8). Catalysed by mannose-6-phosphate isomerase: 117298881.
- L-Galactose <=> L-Galactono-1,4-lactone. L-Galactose + NAD+ <=> L-Galactono-1,4-lactone + NADH + H+ (R07675, EC 1.1.1.122). Catalysed by D-threo-aldose 1-dehydrogenase: 117299049, 117299050.
- 4-(Cytidine 5'-diphospho)-2-C-methyl-D-erythritol <=> 2-Phospho-4-(cytidine 5'-diphospho)-2-C-methyl-D-erythritol. 4-(Cytidine 5'-diphospho)-2-C-methyl-D-erythritol + ATP <=> 2-Phospho-4-(cytidine 5'-diphospho)-2-C-methyl-D-erythritol + ADP (R05634, EC 2.7.1.148). Catalysed by 4-diphosphocytidyl-2-C-methyl-D-erythritol kinase: 117292687.
- Oxaloacetate <=> L-Aspartate. L-Aspartate + 2-Oxoglutarate <=> Oxaloacetate + L-Glutamate (R00355, EC 2.6.1.1). Catalysed by aspartate aminotransferase, cytoplasmic: 117294972; aspartate aminotransferase, mitochondrial: 117289564.
- Pyruvate <=> L-Alanine. L-Alanine + 2-Oxoglutarate <=> Pyruvate + L-Glutamate (R00258, EC 2.6.1.2). Catalysed by alanine transaminase: 117289220.
- Glycine <=> 5-Aminolevulinate. Succinyl-CoA + Glycine <=> 5-Aminolevulinate + CoA + CO2 (R00830, EC 2.3.1.37). Catalysed by 5-aminolevulinate synthase: 117306793.
- L-Glutamate <=> N-Acetyl-L-glutamate. Acetyl-CoA + L-Glutamate <=> CoA + N-Acetyl-L-glutamate (R00259, EC 2.3.1.1). Catalysed by N-acetylglutamate synthase: 117291722.
- 7,8-Dihydroneopterin 3'-triphosphate <=> 6-Carboxy-5,6,7,8-tetrahydropterin. 7,8-Dihydroneopterin 3'-triphosphate + H2O <=> 6-Carboxy-5,6,7,8-tetrahydropterin + Acetaldehyde + Triphosphate (R09959, EC 4.1.2.50). Catalysed by 6-pyruvoyltetrahydropterin/6-carboxytetrahydropterin synthase: 117295784.
- Acetate <=> Acetyl-CoA. ATP + Acetate + CoA <=> AMP + Diphosphate + Acetyl-CoA (R00235, EC 6.2.1.1). Catalysed by acetyl-CoA synthetase: 117297348, 117304403.
- 2-Amino-3-carboxymuconate semialdehyde <=> 2-Aminomuconate semialdehyde. 2-Amino-3-carboxymuconate semialdehyde <=> 2-Aminomuconate semialdehyde + CO2 (R04323, EC 4.1.1.45). Catalysed by aminocarboxymuconate-semialdehyde decarboxylase: 117300224.
- 2-Oxo-3-hydroxy-4-phosphobutanoate <=> O-Phospho-4-hydroxy-L-threonine. O-Phospho-4-hydroxy-L-threonine + 2-Oxoglutarate <=> 2-Oxo-3-hydroxy-4-phosphobutanoate + L-Glutamate (R05085, EC 2.6.1.52). Catalysed by phosphoserine aminotransferase: 117288414.
- Pyridoxine phosphate <=> Pyridoxal phosphate. Pyridoxine phosphate + Oxygen <=> Hydrogen peroxide + Pyridoxal phosphate (R00278, EC 1.4.3.5). Catalysed by pyridoxamine 5'-phosphate oxidase: 117299867.
- Thiamin monophosphate <=> Thiamine. Thiamin monophosphate + H2O <=> Thiamine + Orthophosphate (R02135, EC 3.1.3.1, 3.1.3.2). Catalysed by alkaline phosphatase: 117288863, 117302261, 117302262, 117302324, 117302575, 117302577, 117302585; low molecular weight phosphotyrosine protein phosphatase: 117299475.
- Thiamine <=> Thiamin diphosphate. ATP + Thiamine <=> AMP + Thiamin diphosphate (R00619, EC 2.7.6.2). Catalysed by thiamine pyrophosphokinase: 117288293.
- L-Tryptophan <=> Tryptamine. L-Tryptophan <=> Tryptamine + CO2 (R00685, EC 4.1.1.105, 4.1.1.28). Catalysed by aromatic-L-amino-acid/L-tryptophan decarboxylase: 117290426, 117290891, 117302638.
- 5alpha-Pregnane-3alpha,17alpha-diol-20-one <=> Androsterone. 5alpha-Pregnane-3alpha,17alpha-diol-20-one + [Reduced NADPH---hemoprotein reductase] + Oxygen <=> Androsterone + Acetate + [Oxidized NADPH---hemoprotein reductase] + H2O (R13218, EC 1.14.14.32). Catalysed by steroid 17alpha-monooxygenase / 17alpha-hydroxyprogesterone deacetylase: 117299790, 117304840.
- 2-trans,6-trans-Farnesal <=> Farnesoic acid. 2-trans,6-trans-Farnesal + NAD+ + H2O <=> Farnesoic acid + NADH + H+ (R08146, EC 1.2.1.3). Catalysed by aldehyde dehydrogenase (NAD+): 117291540, 117291868, 117295489, 117299232.
- Farnesoic acid <=> Methyl farnesoate. Farnesoic acid + S-Adenosyl-L-methionine <=> Methyl farnesoate + S-Adenosyl-L-homocysteine (R08147, EC 2.1.1.325). Catalysed by juvenile hormone-III synthase: 117291128, 117294400, 117294401, 117294402, 117294659.
- Juvenile hormone III acid <=> Juvenile hormone III. Juvenile hormone III acid + S-Adenosyl-L-methionine <=> Juvenile hormone III + S-Adenosyl-L-homocysteine (R08151, EC 2.1.1.325). Catalysed by juvenile hormone-III synthase: 117291128, 117294400, 117294401, 117294402, 117294659.
- L-Threonine <=> 2-Oxobutanoate. L-Threonine <=> 2-Oxobutanoate + Ammonia (R00996, EC 4.3.1.19). Catalysed by threonine dehydratase: 117298012; L-serine/L-threonine ammonia-lyase: 117290878.
- L-Cystathionine <=> L-Cysteine. L-Cystathionine + H2O <=> L-Cysteine + Ammonia + 2-Oxobutanoate (R01001, EC 4.4.1.1). Catalysed by cystathionine gamma-lyase: 117297955.
- L-Tyrosine <=> Tyramine. L-Tyrosine <=> Tyramine + CO2 (R00736, EC 4.1.1.28). Catalysed by aromatic-L-amino-acid/L-tryptophan decarboxylase: 117290426, 117290891, 117302638.
- Ammonia <=> L-Glutamine. ATP + L-Glutamate + Ammonia <=> ADP + Orthophosphate + L-Glutamine (R00253, EC 6.3.1.2). Catalysed by glutamine synthetase: 117303258.
- (2R)-3-Sulfolactate <=> 3-Sulfopyruvate. (2R)-3-Sulfolactate + NAD+ <=> 3-Sulfopyruvate + NADH + H+ (R07136, EC 1.1.1.37). Catalysed by malate dehydrogenase: 117291883; malate dehydrogenase: 117290758.
- N-Acetylornithine <=> L-Ornithine. N-Acetylornithine + H2O <=> Acetate + L-Ornithine (R00669, EC 3.5.1.14). Catalysed by aminoacylase: 117307330.
- L-Aspartate <=> beta-Alanine. L-Aspartate <=> beta-Alanine + CO2 (R00489, EC 4.1.1.11, 4.1.1.15). Catalysed by glutamate decarboxylase: 117288271; sulfinoalanine decarboxylase / aspartate 1-decarboxylase: 117287900.
- Acetoacetate <=> (R)-3-Hydroxybutanoate. (R)-3-Hydroxybutanoate + NAD+ <=> Acetoacetate + NADH + H+ (R01361, EC 1.1.1.30). Catalysed by 3-hydroxybutyrate dehydrogenase: 117295616, 117296270, 117296447, 117298596, 117298783, 117300817.
- Spermine <=> 3-Aminopropanal. Spermine + Oxygen + H2O <=> Spermidine + 3-Aminopropanal + Hydrogen peroxide (R09076, EC 1.5.3.16). Catalysed by polyamine oxidase: 117289947, 117290988, 117298583, 117305166, 117305415, 117305416, 117305417.
- 3-Aminopropanal <=> beta-Alanine. 3-Aminopropanal + NAD+ + H2O <=> beta-Alanine + NADH + H+ (R00904, EC 1.2.1.3, 1.2.1.5). Catalysed by aldehyde dehydrogenase (NAD+): 117291540, 117291868, 117295489, 117299232; aldehyde dehydrogenase (NAD(P)+): 117299256; aldehyde dehydrogenase family 9 member A1: 117302874; aldehyde dehydrogenase family 7 member A1: 117295611.
- dTDP-glucose <=> dTDP-4-oxo-6-deoxy-D-glucose. dTDP-glucose <=> dTDP-4-oxo-6-deoxy-D-glucose + H2O (R06513, EC 4.2.1.46). Catalysed by dTDP-glucose 4,6-dehydratase: 117298233.
- S-(Hercyn-2-yl)-L-cysteine S-oxide <=> Ergothioneine. S-(Hercyn-2-yl)-L-cysteine S-oxide + Reduced acceptor <=> Ergothioneine + Pyruvate + Ammonia + Acceptor (R11023, EC 4.4.1.36). Catalysed by hercynylcysteine S-oxide lyase: 117298405, 117302963.
- N-Acetyl-alpha-D-galactosamine 1-phosphate <=> UDP-N-acetyl-D-galactosamine. UTP + N-Acetyl-alpha-D-galactosamine 1-phosphate <=> Diphosphate + UDP-N-acetyl-D-galactosamine (R10183, EC 2.7.7.83). Catalysed by UDP-N-acetylglucosamine/UDP-N-acetylgalactosamine diphosphorylase: 117299253.
- Glycerone <=> Glycerone phosphate. ATP + Glycerone <=> ADP + Glycerone phosphate (R01011, EC 2.7.1.29). Catalysed by triose/dihydroxyacetone kinase / FAD-AMP lyase (cyclizing): 117293352.
- (S)-Malate <=> Pyruvate + CO2. (S)-Malate + NADP+ <=> Pyruvate + CO2 + NADPH + H+ (R00216, EC 1.1.1.40). Catalysed by malate dehydrogenase (oxaloacetate-decarboxylating)(NADP+): 117296945.
- Sulfate <=> Adenylyl sulfate. ATP + Sulfate <=> Diphosphate + Adenylyl sulfate (R00529, EC 2.7.7.4). Catalysed by 3'-phosphoadenosine 5'-phosphosulfate synthase: 117303818.
- Adenylyl sulfate <=> 3'-Phosphoadenylyl sulfate. ATP + Adenylyl sulfate <=> ADP + 3'-Phosphoadenylyl sulfate (R00509, EC 2.7.1.25). Catalysed by 3'-phosphoadenosine 5'-phosphosulfate synthase: 117303818.
- 2,5-Dioxopentanoate <=> 2-Oxoglutarate. 2,5-Dioxopentanoate + NADP+ + H2O <=> 2-Oxoglutarate + NADPH + H+ (R00264, EC 1.2.1.3). Catalysed by aldehyde dehydrogenase (NAD+): 117291540, 117291868, 117295489, 117299232.
- Phenylpyruvate <=> L-Phenylalanine. L-Phenylalanine + 2-Oxoglutarate <=> Phenylpyruvate + L-Glutamate (R00694, EC 2.6.1.1, 2.6.1.5). Catalysed by tyrosine aminotransferase: 117288759; aspartate aminotransferase, cytoplasmic: 117294972; aspartate aminotransferase, mitochondrial: 117289564.
- Calcidiol <=> Calcitriol. Calcidiol + 2 Reduced adrenal ferredoxin + 2 H+ + Oxygen <=> Calcitriol + Oxidized adrenal ferredoxin + H2O (R03610, EC 1.14.15.18). Catalysed by calcidiol 1-monooxygenase (25-hydroxyvitamin D3 1alpha-hydroxylase): 117289714.
- L-Glutamate 5-semialdehyde <=> L-Glutamate. L-Glutamate 5-semialdehyde + NADP+ + H2O <=> L-Glutamate + NADPH + H+ (R13148, EC 1.2.1.88). Catalysed by 1-pyrroline-5-carboxylate dehydrogenase: 117302452.
- D-Mannose 6-phosphate <=> 3-Deoxy-D-glycero-D-galacto-non-2-ulopyranosonate 9-phosphate. Phosphoenolpyruvate + D-Mannose 6-phosphate + H2O <=> 3-Deoxy-D-glycero-D-galacto-non-2-ulopyranosonate 9-phosphate + Orthophosphate (R11439, EC 2.5.1.132). Catalysed by sialic acid synthase: 117294985.
- 3-Deoxy-D-glycero-D-galacto-non-2-ulopyranosonate <=> CMP-3-deoxy-D-glycero-D-galacto-non-2-ulopyranosonate. CTP + 3-Deoxy-D-glycero-D-galacto-non-2-ulopyranosonate <=> Diphosphate + CMP-3-deoxy-D-glycero-D-galacto-non-2-ulopyranosonate (R11441, EC 2.7.7.92). Catalysed by N-acylneuraminate/3-deoxy-D-glycero-D-galacto-nononate cytidylyltransferase: 117292241, 117292429.
- UDP-glucuronate <=> UDP-D-xylose. UDP-glucuronate <=> UDP-D-xylose + CO2 (R01384, EC 4.1.1.35). Catalysed by UDP-glucuronate decarboxylase: 117298323.
- N-Acetyl-D-glucosamine <=> N-Acetyl-D-glucosamine 6-phosphate. ATP + N-Acetyl-D-glucosamine <=> ADP + N-Acetyl-D-glucosamine 6-phosphate (R01201, EC 2.7.1.59). Catalysed by N-acetylglucosamine kinase: 117294920.
- O-Acetyl-L-serine + Hydrogen sulfide <=> L-Cysteine. O-Acetyl-L-serine + Hydrogen sulfide <=> L-Cysteine + Acetate (R00897, EC 2.5.1.47). Catalysed by cysteine synthase: 117295034.
- L-Ornithine <=> Putrescine. L-Ornithine <=> Putrescine + CO2 (R00670, EC 4.1.1.17). Catalysed by ornithine decarboxylase: 117304379, 117304670, 117305701.
- Lc3Cer <=> Lc4Cer. UDP-D-galactose + Lc3Cer <=> UDP + Lc4Cer (R06006, EC 2.4.1.86). Catalysed by beta-1,3-galactosyltransferase 5: 117299623, 117306323; beta-1,3-galactosyltransferase 1: 117288864, 117290072, 117290091, 117290645, 117291159, 117291751, 117292719, 117293193, 117293763, 117296817, 117297051, 117299464, 117299545, 117299783, 117302562, 117302682, 117303381, 117303826, 117306946, 117307427.
- UDP-alpha-D-galactose <=> UDP-alpha-D-galactofuranose (R00505, EC 5.4.99.9). Catalysed by UDP-galactopyranose mutase: 117304956.
- Hexadecanoic acid <=> Palmitoyl-CoA. ATP + Hexadecanoic acid + CoA <=> AMP + Palmitoyl-CoA + Diphosphate (R01280, EC 6.2.1.3). Catalysed by long-chain-fatty-acid---CoA ligase: 117299003, 117303649, 117303659; long-chain-fatty-acid---CoA ligase: 117296007.
